A KEGG organism pathway
Organism: Acinetobacter sp. C32I
The steps and any description are KEGG's general ones. This genome's genes are matched to them by orthology.
Only part of this genome's gene assignments is listed here.

Reactions:
  L-Tyrosine <=> 3-(4-Hydroxyphenyl)pyruvate. L-Tyrosine + 2-Oxoglutarate <=> 3-(4-Hydroxyphenyl)pyruvate + L-Glutamate (R00734, EC 2.6.1.9). Catalysed by histidinol-phosphate aminotransferase: hisC (NDN13_10840).

This pathway is Novobiocin biosynthesis - Acinetobacter sp. C32I.
KEGG pathway accx00401
Class: Metabolism > Biosynthesis of other secondary metabolites
